SRR9220536.asm1 (Gibbons-Lab/2021_microbiome_course_data): Channel-type facilitator
Organism: an organism or community that the file does not name
3 reactions and 10 genes.
The model file names no subsystems; reactions are grouped by the subsystem or pathway that their identifiers have in BiGG, VMH, KEGG or MetaCyc, so a group may be only a fragment of its pathway.

- H+ [extracellular space] + Potassium [cytosol] -> H+ [cytosol] + Potassium [extracellular space]. Potassium transport out via proton antiport, encoded by k141_169_198. Rhea 29467, 29468; MetaNetX MNXR100939.
- Nitrite [cytosol] <-> Nitrite [extracellular space]. Nitrite transport, extracellular, encoded by k141_105_108 or k141_208_106 or k141_47_11 or k141_52_184 or k141_70_182. Rhea 28983, 28984; MetaNetX MNXR101912.
- Zinc [extracellular space] -> Zinc [cytosol]. Cation Diffusion Facilitator (Cdf) Tcdb:2.A.4.2.3, encoded by k141_155_35 or k141_172_81 or k141_177_33 or k141_52_12.